Pathway: Glycerolipid metabolism - Thermosipho sp. 1063
KEGG pathway thp00561
Organism: Thermosipho sp. 1063 (Prokaryotes > Bacteria > Thermotogota > Thermosipho)
Projected from a reference pathway through KEGG orthologs, so not all of it need apply to this organism.
Class: Metabolism > Lipid metabolism

Reactions:
* 1-Acyl-sn-glycerol 3-phosphate => Phosphatidate. Phosphatidate + CoA <=> 1-Acyl-sn-glycerol 3-phosphate + Acyl-CoA (R02241, EC 2.3.1.51). Catalysed by 1-acyl-sn-glycerol-3-phosphate acyltransferase: BG95_01840.
* Glycerol => sn-Glycerol 3-phosphate. ATP + Glycerol <=> ADP + sn-Glycerol 3-phosphate (R00847, EC 2.7.1.30). Catalysed by glycerol kinase: glpK (BG95_03640).
* Acyl phosphate + sn-Glycerol 3-phosphate => 1-Acyl-sn-glycerol 3-phosphate. Acyl phosphate + sn-Glycerol 3-phosphate <=> 1-Acyl-sn-glycerol 3-phosphate + Orthophosphate (R12241, EC 2.3.1.275). Catalysed by acyl phosphate:glycerol-3-phosphate acyltransferase: BG95_04985.
* Digalactosyl-diacylglycerol => 1,2-Diacyl-3-beta-D-galactosyl-sn-glycerol. Digalactosyl-diacylglycerol + H2O <=> 1,2-Diacyl-3-beta-D-galactosyl-sn-glycerol + D-Galactose (R04470, EC 3.2.1.22). Catalysed by alpha-galactosidase: BG95_04675.
* D-Glycerate => 2-Phospho-D-glycerate. D-Glycerate + ATP <=> 2-Phospho-D-glycerate + ADP (R08572, EC 2.7.1.165). Catalysed by glycerate 2-kinase: BG95_01595.
* Acyl-[acyl-carrier protein] => Acyl phosphate. Acyl-[acyl-carrier protein] + Orthophosphate <=> Acyl phosphate + Acyl-carrier protein (R12240, EC 2.3.1.274). Catalysed by phosphate acyltransferase: BG95_03120.
